One subsystem of AGORA2 Bacteroides sp 3 1 23, a genome-scale metabolic model of Bacteroides sp 3 1 23, version 2.01: 11 reactions and 18 genes.

- D-Erythrose 4-phosphate + H2O + Phosphoenolpyruvate → 2-Dehydro-3-deoxy-D-arabino-heptonate 7-phosphate + phosphate in the cytosol. 3-deoxy-D-arabino-heptulosonate 7-phosphate synthetase (EC 4.1.2.15), encoded by 457390.3.peg.4044.
- 2-Dehydro-3-deoxy-D-arabino-heptonate 7-phosphate → 3-Dehydroquinate + phosphate in the cytosol. 3-dehydroquinate synthase (EC 4.2.3.4), encoded by 457390.3.peg.4106.
- 3-Dehydroquinate → 3-Dehydroshikimate + H2O in the cytosol. 3-dehydroquinate dehydratase, irreversible (EC 4.2.1.10), encoded by 457390.3.peg.1722.
- 3-Dehydroshikimate + H+ + NADPH ⇌ NADP+ + Shikimate in the cytosol. shikimate dehydrogenase (EC 1.1.1.25), encoded by 457390.3.peg.4378.
- ATP + Shikimate → ADP + H+ + Shikimate 5-phosphate in the cytosol. shikimate kinase (EC 2.7.1.71), encoded by 457390.3.2550_1.peg.
- Phosphoenolpyruvate + Shikimate 5-phosphate ⇌ 5-O-(1-Carboxyvinyl)-3-phosphoshikimate + phosphate in the cytosol. 3-phosphoshikimate 1-carboxyvinyltransferase (EC 2.5.1.19), encoded by 457390.3.3326_6.peg.
- 5-O-(1-Carboxyvinyl)-3-phosphoshikimate → chorismate + phosphate in the cytosol. chorismate synthase (EC 4.2.3.5), encoded by 457390.3.3450_9.peg.
- chorismate → Prephenate in the cytosol. chorismate mutase (EC 5.4.99.5), encoded by 457390.3.4044.peg.
- L-Arogenate + Oxaloacetate ⇌ L-aspartate + Prephenate in the cytosol. L-arogenate:2-oxoglutarate aminotransferase (EC 2.6.1.57), encoded by 457390.3.2372_21.peg or 457390.3.2373_21.peg or 457390.3.2518_20.peg or 457390.3.2874_21.peg or 457390.3.3176_21.peg or 457390.3.3204_21.peg or 457390.3.3205_21.peg or 457390.3.4045_16_21.peg or 457390.3.4045_16_21.peg or 457390.3.995_20.peg.
- H+ + Prephenate → CO2 + H2O + keto-phenylpyruvate in the cytosol. prephenate dehydratase (EC 4.2.1.51), encoded by 457390.3.4046_13.peg.
- 2-Oxoglutarate + L-phenylalanine ⇌ L-glutamate + keto-phenylpyruvate in the cytosol. Phenylalanine Transaminase (EC 2.6.1.1, 2.6.1.42, 2.6.1.5, 2.6.1.57, 2.6.1.58, 2.6.1.9), encoded by 457390.3.2372_21.peg or 457390.3.2373_21.peg or 457390.3.2518_20.peg or 457390.3.2874_21.peg or 457390.3.3176_21.peg or 457390.3.3204_21.peg or 457390.3.3205_21.peg or 457390.3.4045_16_21.peg or 457390.3.4045_16_21.peg or 457390.3.995_20.peg.

Subsystem: Phenylalanine metabolism